Tyrosine, Tryptophan, and Phenylalanine Metabolism in Terrisporobacter glycolicus ATCC 14880 DSM 1288
Subsystem of EMBL GEMs Terrisporobacter glycolicus ATCC 14880 DSM 1288, a genome-scale metabolic model of Terrisporobacter glycolicus ATCC 14880 DSM 1288. It holds 22 reactions and 34 genes.
The model file names no subsystems; reactions are grouped by the subsystem or pathway that their identifiers have in BiGG, VMH, KEGG or MetaCyc, so a group may be only a fragment of its pathway.

1. 3-deoxy-D-arabino-heptulosonate 7-phosphate synthetase (DDPA), EC 2.5.1.54
   D-Erythrose 4-phosphate + H2O + Phosphoenolpyruvate -> 2-Dehydro-3-deoxy-D-arabino-heptonate 7-phosphate + Phosphate  (cytosol)
   Genes: WP_018591283.1 or WP_018591360.1

2. 3-dehydroquinate synthase (DHQS), EC 4.2.3.4
   2-Dehydro-3-deoxy-D-arabino-heptonate 7-phosphate -> 3-Dehydroquinate + Phosphate  (cytosol)
   Genes: WP_018589182.1

3. 3-dehydroquinate dehydratase, irreversible (DHQTi), EC 4.2.1.10
   3-Dehydroquinate -> 3-Dehydroshikimate + H2O  (cytosol)
   Genes: WP_018589731.1

4. Shikimate dehydrogenase (SHK3Dr), EC 1.1.1.282
   3-Dehydroshikimate + H+ + Nicotinamide adenine dinucleotide phosphate - reduced <-> Nicotinamide adenine dinucleotide phosphate + Shikimate  (cytosol)
   Genes: WP_018589738.1

5. Shikimate kinase (SHKK), EC 2.7.1.71
   ATP + Shikimate -> ADP + H+ + Shikimate 5-phosphate  (cytosol)

6. 3-phosphoshikimate 1-carboxyvinyltransferase (PSCVT), EC 2.5.1.19
   Phosphoenolpyruvate + Shikimate 5-phosphate <-> 5-O-(1-Carboxyvinyl)-3-phosphoshikimate + Phosphate  (cytosol)
   Genes: WP_018589183.1 or WP_018591359.1

7. Chorismate synthase (CHORS), EC 4.2.3.5
   5-O-(1-Carboxyvinyl)-3-phosphoshikimate -> Chorismate + Phosphate  (cytosol)
   Genes: WP_018589181.1 or WP_018591358.1

8. Anthranilate synthase (ANS), EC 4.1.3.27
   Chorismate + L-Glutamine -> Anthranilate + L-Glutamate + H+ + Pyruvate  (cytosol)
   Genes: WP_018591473.1 or WP_018592289.1 or (WP_018591286.1 and WP_033316532.1) or (WP_018591473.1 and WP_033316532.1)

9. Anthranilate phosphoribosyltransferase (ANPRT), EC 2.4.2.18
   Anthranilate + 5-Phospho-alpha-D-ribose 1-diphosphate -> Diphosphate + N-(5-Phospho-D-ribosyl)anthranilate  (cytosol)
   Genes: WP_018591472.1 or WP_018591473.1

10. Phosphoribosylanthranilate isomerase (irreversible) (PRAIi), EC 5.3.1.24
   N-(5-Phospho-D-ribosyl)anthranilate -> 1-(2-Carboxyphenylamino)-1-deoxy-D-ribulose 5-phosphate  (cytosol)
   Genes: WP_018591470.1

11. Indole-3-glycerol-phosphate synthase (IGPS), EC 4.1.1.48
   1-(2-Carboxyphenylamino)-1-deoxy-D-ribulose 5-phosphate + H+ -> C'-(3-Indolyl)-glycerol 3-phosphate + CO2 + H2O  (cytosol)
   Genes: WP_018591471.1

12. Tryptophan synthase (indoleglycerol phosphate) (TRPS1), EC 4.2.1.20
   C'-(3-Indolyl)-glycerol 3-phosphate + L-Serine -> Glyceraldehyde 3-phosphate + H2O + L-Tryptophan  (cytosol)
   Genes: WP_018591468.1 and WP_018591469.1

13. Tryptophan synthase (indoleglycerol phosphate) (TRPS3), EC 4.2.1.20
   C'-(3-Indolyl)-glycerol 3-phosphate -> Glyceraldehyde 3-phosphate + Indole  (cytosol)
   Genes: WP_018591468.1

14. Tryptophan synthase (indole) (TRPS2), EC 4.2.1.20
   Indole + L-Serine -> H2O + L-Tryptophan  (cytosol)
   Genes: WP_018591469.1

15. Phenylalanine transaminase (PHETA1), EC 2.6.1.9
   2-Oxoglutarate + L-Phenylalanine <-> L-Glutamate + Phenylpyruvate  (cytosol)
   Genes: WP_018590087.1 or WP_018590183.1 or WP_018590680.1 or WP_018590942.1 or WP_018591160.1 or WP_018591580.1 or WP_018592213.1 or WP_018592402.1

16. Tyrosine transaminase (TYRTA), EC 2.6.1.1, 2.6.1.5, 2.6.1.57
   2-Oxoglutarate + L-Tyrosine <-> 3-(4-Hydroxyphenyl)pyruvate + L-Glutamate  (cytosol)
   Genes: WP_018590183.1 or WP_018590680.1 or WP_018590942.1 or WP_018591160.1 or WP_018591580.1 or WP_018592213.1 or WP_018592402.1

17. Indolepyruvate ferredoxin oxidoreductase (hydroxyphenylpyvurate) (IOR3b)
   3-(4-Hydroxyphenyl)pyruvate + Coenzyme A + Ferredoxin (oxidized form 4:2) <-> CO2 + H+ + 4 Hydroxyphenylacetyl CoA C29H42N7O18P3S + Ferredoxin (reduced form 4:2)  (cytosol)
   Genes: (WP_018592214.1 and WP_018592215.1) or (WP_018589063.1 and WP_018590928.1 and WP_018590929.1 and WP_018590930.1)

18. Indolepyruvate ferredoxin oxidoreductase (phenylpyvurate) (IOR2b)
   Coenzyme A + Phenylpyruvate + Ferredoxin (oxidized form 4:2) <-> CO2 + H+ + Phenylacetyl-CoA + Ferredoxin (reduced form 4:2)  (cytosol)
   Genes: (WP_018592214.1 and WP_018592215.1) or (WP_018589063.1 and WP_018590928.1 and WP_018590929.1 and WP_018590930.1)

19. Indolepyruvate ferredoxin oxidoreductase (IORb)
   Coenzyme A + Indolepyruvate + Ferredoxin (oxidized form 4:2) <-> CO2 + H+ + Ferredoxin (reduced form 4:2) + S-2-(indol-3-yl)acetyl-CoA  (cytosol)
   Genes: (WP_018592214.1 and WP_018592215.1) or (WP_018589063.1 and WP_018590928.1 and WP_018590929.1 and WP_018590930.1)

20. Chorismate mutase (CHORM), EC 5.4.99.5
   Chorismate -> Prephenate  (cytosol)
   Genes: WP_018591283.1 or WP_018591357.1 or WP_018591360.1

21. Prephenate dehydrogenase (PPND), EC 1.3.1.12
   Nicotinamide adenine dinucleotide + Prephenate -> 3-(4-Hydroxyphenyl)pyruvate + CO2 + Nicotinamide adenine dinucleotide - reduced  (cytosol)
   Genes: WP_018591356.1

22. Prephenate dehydratase (PPNDH), EC 4.2.1.91
   H+ + Prephenate -> CO2 + H2O + Phenylpyruvate  (cytosol)
   Genes: WP_018591357.1